KBase model GCF_000829315.1: Reactions with no subsystem (part 2 of 2)
Organism: Wolbachia endosymbiont of Cimex lectularius
184 reactions and 123 genes.

- NADH + H+ + 13-methyl-trans-tetra-dec-2-enoyl-ACP => NAD + 13-methyl-tetra-decanoyl-ACP in the cytosol. 13-methyl-trans-tetra-dec-2-enoyl-ACP:NAD+ oxidoreductase (A-specific) (EC 1.3.1.0), encoded by WCLE_RS04635.
- Malonyl-acyl-carrierprotein- + 13-methyl-tetra-decanoyl-ACP => CO2 + ACP + 15-methyl-3-oxo-hexa-decanoyl-ACP in the cytosol. 13-methyl-tetra-decanoyl-ACP:malonyl-[acyl-carrier-protein] C-acyltransferase (decarboxylating) (EC 2.3.1.0), encoded by WCLE_RS02005 and WCLE_RS05180.
- NADPH + H+ + 15-methyl-3-oxo-hexa-decanoyl-ACP <=> NADP + 15-methyl-3-hydroxy-hexa-decanoyl-ACP in the cytosol. 15-methyl-3-oxo-hexa-decanoyl-ACP:NADP+ oxidoreductase (EC 1.1.1.0), encoded by WCLE_RS02425.
- 15-methyl-3-hydroxy-hexa-decanoyl-ACP => H2O + 15-methyl-trans-hexa-dec-2-enoyl-ACP in the cytosol. 15-methyl-3-hydroxy-hexa-decanoyl-ACP hydro-lyase (EC 4.2.1.0), no gene assigned.
- NADH + H+ + 15-methyl-trans-hexa-dec-2-enoyl-ACP => NAD + 15-methyl-hexa-decanoyl-ACP in the cytosol. 15-methyl-trans-hexa-dec-2-enoyl-ACP:NAD+ oxidoreductase (A-specific) (EC 1.3.1.0), encoded by WCLE_RS04635.
- NADPH + H+ + 4-methyl-3-oxo-pentanoyl-ACP <=> NADP + 4-methyl-3-hydroxy-pentanoyl-ACP in the cytosol. 4-methyl-3-oxo-pentanoyl-ACP:NADP+ oxidoreductase (EC 1.1.1.0), encoded by WCLE_RS02425.
- NADPH + H+ + 4-methyl-3-oxo-hexanoyl-ACP <=> NADP + 4-methyl-3-hydroxy-hexanoyl-ACP in the cytosol. 4-methyl-3-oxo-hexanoyl-ACP:NADP+ oxidoreductase (EC 1.1.1.0), encoded by WCLE_RS02425.
- 4-methyl-3-hydroxy-hexanoyl-ACP => H2O + 4-methyl-trans-hex-2-enoyl-ACP in the cytosol. 4-methyl-3-hydroxy-hexanoyl-ACP hydro-lyase (EC 4.2.1.0), no gene assigned.
- NADH + H+ + 4-methyl-trans-hex-2-enoyl-ACP => NAD + 4-methyl-hexanoyl-ACP in the cytosol. 4-methyl-trans-hex-2-enoyl-ACP:NAD+ oxidoreductase (A-specific) (EC 1.3.1.0), encoded by WCLE_RS04635.
- Malonyl-acyl-carrierprotein- + 4-methyl-hexanoyl-ACP => CO2 + ACP + 6-methyl-3-oxo-octanoyl-ACP in the cytosol. 4-methyl-hexanoyl-ACP:malonyl-[acyl-carrier-protein] C-acyltransferase (decarboxylating) (EC 2.3.1.0), encoded by WCLE_RS02005 and WCLE_RS05180.
- NADPH + H+ + 6-methyl-3-oxo-octanoyl-ACP <=> NADP + 6-methyl-3-hydroxy-octanoyl-ACP in the cytosol. 6-methyl-3-oxo-octanoyl-ACP:NADP+ oxidoreductase (EC 1.1.1.0), encoded by WCLE_RS02425.
- 6-methyl-3-hydroxy-octanoyl-ACP => H2O + 6-methyl-trans-oct-2-enoyl-ACP in the cytosol. 6-methyl-3-hydroxy-octanoyl-ACP hydro-lyase (EC 4.2.1.0), no gene assigned.
- NADH + H+ + 6-methyl-trans-oct-2-enoyl-ACP => NAD + 6-methyl-octanoyl-ACP in the cytosol. 6-methyl-trans-oct-2-enoyl-ACP:NAD+ oxidoreductase (A-specific) (EC 1.3.1.0), encoded by WCLE_RS04635.
- Malonyl-acyl-carrierprotein- + 6-methyl-octanoyl-ACP => CO2 + ACP + 8-methyl-3-oxo-decanoyl-ACP in the cytosol. 6-methyl-octanoyl-ACP:malonyl-[acyl-carrier-protein] C-acyltransferase (decarboxylating) (EC 2.3.1.0), encoded by WCLE_RS02005 and WCLE_RS05180.
- NADPH + H+ + 8-methyl-3-oxo-decanoyl-ACP <=> NADP + 8-methyl-3-hydroxy-decanoyl-ACP in the cytosol. 8-methyl-3-oxo-decanoyl-ACP:NADP+ oxidoreductase (EC 1.1.1.0), encoded by WCLE_RS02425.
- 8-methyl-3-hydroxy-decanoyl-ACP => H2O + 8-methyl-trans-dec-2-enoyl-ACP in the cytosol. 8-methyl-3-hydroxy-decanoyl-ACP hydro-lyase (EC 4.2.1.0), no gene assigned.
- NADH + H+ + 8-methyl-trans-dec-2-enoyl-ACP => NAD + 8-methyl-decanoyl-ACP in the cytosol. 8-methyl-trans-dec-2-enoyl-ACP:NAD+ oxidoreductase (A-specific) (EC 1.3.1.0), encoded by WCLE_RS04635.
- Malonyl-acyl-carrierprotein- + 8-methyl-decanoyl-ACP => CO2 + ACP + 10-methyl-3-oxo-dodecanoyl-ACP in the cytosol. 8-methyl-decanoyl-ACP:malonyl-[acyl-carrier-protein] C-acyltransferase (decarboxylating) (EC 2.3.1.0), encoded by WCLE_RS02005 and WCLE_RS05180.
- NADPH + H+ + 10-methyl-3-oxo-dodecanoyl-ACP <=> NADP + 10-methyl-3-hydroxy-dodecanoyl-ACP in the cytosol. 10-methyl-3-oxo-dodecanoyl-ACP:NADP+ oxidoreductase (EC 1.1.1.0), encoded by WCLE_RS02425.
- 10-methyl-3-hydroxy-dodecanoyl-ACP => H2O + 10-methyl-trans-dodec-2-enoyl-ACP in the cytosol. 10-methyl-3-hydroxy-dodecanoyl-ACP hydro-lyase (EC 4.2.1.0), no gene assigned.
- NADH + H+ + 10-methyl-trans-dodec-2-enoyl-ACP => NAD + 10-methyl-dodecanoyl-ACP in the cytosol. 10-methyl-trans-dodec-2-enoyl-ACP:NAD+ oxidoreductase (A-specific) (EC 1.3.1.0), encoded by WCLE_RS04635.
- Malonyl-acyl-carrierprotein- + 10-methyl-dodecanoyl-ACP => CO2 + ACP + 12-methyl-3-oxo-tetra-decanoyl-ACP in the cytosol. 10-methyl-dodecanoyl-ACP:malonyl-[acyl-carrier-protein] C-acyltransferase (decarboxylating) (EC 2.3.1.0), encoded by WCLE_RS02005 and WCLE_RS05180.
- NADPH + H+ + 12-methyl-3-oxo-tetra-decanoyl-ACP <=> NADP + 12-methyl-3-hydroxy-tetra-decanoyl-ACP in the cytosol. 12-methyl-3-oxo-tetra-decanoyl-ACP:NADP+ oxidoreductase (EC 1.1.1.0), encoded by WCLE_RS02425.
- 12-methyl-3-hydroxy-tetra-decanoyl-ACP => H2O + 12-methyl-trans-tetra-dec-2-enoyl-ACP in the cytosol. 12-methyl-3-hydroxy-tetra-decanoyl-ACP hydro-lyase (EC 4.2.1.0), no gene assigned.
- NADH + H+ + 12-methyl-trans-tetra-dec-2-enoyl-ACP => NAD + 12-methyl-tetra-decanoyl-ACP in the cytosol. 12-methyl-trans-tetra-dec-2-enoyl-ACP:NAD+ oxidoreductase (A-specific) (EC 1.3.1.0), encoded by WCLE_RS04635.
- Malonyl-acyl-carrierprotein- + 12-methyl-tetra-decanoyl-ACP => CO2 + ACP + 14-methyl-3-oxo-hexa-decanoyl-ACP in the cytosol. 12-methyl-tetra-decanoyl-ACP:malonyl-[acyl-carrier-protein] C-acyltransferase (decarboxylating) (EC 2.3.1.0), encoded by WCLE_RS02005 and WCLE_RS05180.
- NADPH + H+ + 14-methyl-3-oxo-hexa-decanoyl-ACP <=> NADP + 14-methyl-3-hydroxy-hexa-decanoyl-ACP in the cytosol. 14-methyl-3-oxo-hexa-decanoyl-ACP:NADP+ oxidoreductase (EC 1.1.1.0), encoded by WCLE_RS02425.
- 14-methyl-3-hydroxy-hexa-decanoyl-ACP => H2O + 14-methyl-trans-hexa-dec-2-enoyl-ACP in the cytosol. 14-methyl-3-hydroxy-hexa-decanoyl-ACP hydro-lyase (EC 4.2.1.0), no gene assigned.
- NADH + H+ + 14-methyl-trans-hexa-dec-2-enoyl-ACP => NAD + 14-methyl-hexa-decanoyl-ACP in the cytosol. 14-methyl-trans-hexa-dec-2-enoyl-ACP:NAD+ oxidoreductase (A-specific) (EC 1.3.1.0), encoded by WCLE_RS04635.
- => DNA replication in the cytosol. DNA replication, encoded by WCLE_RS05570 and WCLE_RS04015 and WCLE_RS04090 and WCLE_RS06235 and WCLE_RS00835 and WCLE_RS02740 and WCLE_RS06495 and WCLE_RS06795 and WCLE_RS00005 and WCLE_RS01470 and WCLE_RS00130 and WCLE_RS05085 and WCLE_RS04590 and WCLE_RS01795 and WCLE_RS02790.
- H2O + gly-asp-L <=> Glycine + L-Aspartate in the cytosol. aminopeptidase (EC 3.4.13.18), encoded by WCLE_RS05415 or WCLE_RS05740.
- H2O + Gly-Phe <=> Glycine + L-Phenylalanine in the cytosol. Gly-Phe aminopeptidase (EC 3.4.11.2), encoded by WCLE_RS05415 or WCLE_RS05740.
- H2O + L-alanylglycine <=> Glycine + L-Alanine in the cytosol. aminopeptidase (EC 3.4.13.18), encoded by WCLE_RS05415 or WCLE_RS05740.
- H2O + Gly-Tyr <=> Glycine + L-Tyrosine in the cytosol. Gly-Try aminopeptidase (EC 3.4.11.2), encoded by WCLE_RS05415 or WCLE_RS05740.
- H2O + Gly-Gln <=> Glycine + L-Glutamine in the cytosol. aminopeptidase (EC 3.4.13.18), encoded by WCLE_RS05415 or WCLE_RS05740.
- H2O + Gly-Cys <=> Glycine + L-Cysteine in the cytosol. Gly-Cys aminopeptidase (EC 3.4.11.2), encoded by WCLE_RS05415 or WCLE_RS05740.
- H2O + gly-glu-L <=> L-Glutamate + Glycine in the cytosol. methionyl aminopeptidase, encoded by WCLE_RS05415 or WCLE_RS05740.
- H2O + ala-L-glu-L <=> L-Glutamate + L-Alanine in the cytosol. methionyl aminopeptidase, encoded by WCLE_RS05415 or WCLE_RS05740.
- 2-Oxoglutarate + 4-Hydroxy-L-glutamate <=> L-Glutamate + 4-Hydroxy-2-oxoglutarate in the cytosol. 4-Hydroxy-L-glutamate:2-oxoglutarate aminotransferase (EC 2.6.1.23), encoded by WCLE_RS03360.
- Pyruvate + L-Glutamate => 2-Oxoglutarate + D-Alanine in the cytosol. rxn11174, no gene assigned.
- 2-Oxoglutarate + H+ + Isochorismate => CO2 + Pyruvate + SHCHC in the cytosol. menaquinone biosynthesis protein-related (EC 2.5.1.64, 4.1.1.71, 4.1.3.-), no gene assigned.
- H2O + Cystathionine <=> NH3 + Pyruvate + Homocysteine in the cytosol. Cystathionine L-homocysteine-lyase (deaminating) (EC 4.4.1.8), encoded by WCLE_RS01660.
- Pyruvate + 2-Hydroxyethyl-ThPP => TPP + ALCTT in the cytosol. 2-Acetolactate pyruvate-lyase (carboxylating) (EC 2.2.1.6), no gene assigned.
- H2O + ala-L-Thr-L <=> L-Alanine + L-Threonine in the cytosol. methionyl aminopeptidase, encoded by WCLE_RS05415 or WCLE_RS05740.
- H2O + Ala-Gln <=> L-Alanine + L-Glutamine in the cytosol. aminopeptidase (EC 3.4.13.18), encoded by WCLE_RS05415 or WCLE_RS05740.
- H2O + ala-L-asp-L <=> L-Alanine + L-Aspartate in the cytosol. aminopeptidase (EC 3.4.13.18), encoded by WCLE_RS05415 or WCLE_RS05740.
- H2O + Ala-His <=> L-Alanine + L-Histidine in the cytosol. aminopeptidase (EC 3.4.13.18), encoded by WCLE_RS05415 or WCLE_RS05740.
- H2O + H+ + met-L-ala-L <=> L-Alanine + L-Methionine in the cytosol. methionyl aminopeptidase, encoded by WCLE_RS05415 or WCLE_RS05740.
- H2O + Gly-Met <=> Glycine + L-Methionine in the cytosol. aminopeptidase (EC 3.4.13.18), encoded by WCLE_RS05415 or WCLE_RS05740.
- H2O + Gly-Leu <=> Glycine + L-Leucine in the cytosol. Gly-Leu aminopeptidase (EC 3.4.11.2), encoded by WCLE_RS05415 or WCLE_RS05740.
- H2O + gly-asn-L <=> Glycine + L-Asparagine in the cytosol. methionyl aminopeptidase, encoded by WCLE_RS05415 or WCLE_RS05740.
- NADH + Acetate + Glycine + 2 H+ => H2O + NAD + L-Threonine in the cytosol. Threonine dehydrogenase, no gene assigned.
- FAD + L-Aspartate => FADH2 + Iminoaspartate in the cytosol. Aspartate oxidase, no gene assigned.
- L-Glutamine + Chorismate => Pyruvate + L-Glutamate + H+ + ABEE in the cytosol. para-aminobenzoate synthetase component II, no gene assigned.
- NAD + TTP <=> NADP + H+ + dTDP in the cytosol. NAD kinase (dTTP) (EC 2.7.1.23), encoded by WCLE_RS06060.
- H2O + gly-pro-L => Glycine + L-Proline in the cytosol. methionyl aminopeptidase, encoded by WCLE_RS05415 or WCLE_RS05740.
- ATP + H2CO3 + AIR => ADP + Phosphate + H+ + 5'-Phosphoribosyl-4-carboxy-5-aminoimidazole in the cytosol. NCAIR synthetase and NCAIR mutase, encoded by WCLE_RS04495 and WCLE_RS04915.
- NADH + H+ + 14-methyl-trans-pentadec-2-enoyl-ACP => NAD + 14-methyl-pentadecanoyl-ACP in the cytosol. 14-methyl-trans-pentadec-2-enoyl-ACP:NAD+ oxidoreductase (A-specific) (EC 1.3.1.0), encoded by WCLE_RS04635.
- Acetyl-CoA + Carboxybiotin-carboxyl-carrier protein => Malonyl-CoA + Holo-[carboxylase] in the cytosol. Acetyl-CoA:carbon-dioxide ligase (ADP-forming) (EC 6.4.1.2), encoded by WCLE_RS01960.
- NADH + H+ + 10-methyl-trans-undec-2-enoyl-ACP => NAD + 10-methyl-undecanoyl-ACP in the cytosol. 10-methyl-trans-undec-2-enoyl-ACP:NAD+ oxidoreductase (A-specific) (EC 1.3.1.0), encoded by WCLE_RS04635.
- Malonyl-acyl-carrierprotein- + 10-methyl-undecanoyl-ACP => CO2 + ACP + 12-methyl-3-oxo-tridecanoyl-ACP in the cytosol. 10-methyl-undecanoyl-ACP:malonyl-[acyl-carrier-protein] C-acyltransferase (decarboxylating) (EC 2.3.1.0), encoded by WCLE_RS02005 and WCLE_RS05180.
- NADPH + H+ + 12-methyl-3-oxo-tridecanoyl-ACP <=> NADP + 12-methyl-3-hydroxy-tridecanoyl-ACP in the cytosol. 12-methyl-3-oxo-tridecanoyl-ACP:NADP+ oxidoreductase (EC 1.1.1.0), encoded by WCLE_RS02425.
- NADH + H+ + 6-methyl-trans-hept-2-enoyl-ACP => NAD + 6-methyl-heptanoyl-ACP in the cytosol. 6-methyl-trans-hept-2-enoyl-ACP:NAD+ oxidoreductase (A-specific) (EC 1.3.1.0), encoded by WCLE_RS04635.
- Malonyl-acyl-carrierprotein- + 6-methyl-heptanoyl-ACP => CO2 + ACP + 8-methyl-3-oxo-nonanoyl-ACP in the cytosol. 6-methyl-heptanoyl-ACP:malonyl-[acyl-carrier-protein] C-acyltransferase (decarboxylating) (EC 2.3.1.0), encoded by WCLE_RS02005 and WCLE_RS05180.
- NADPH + H+ + 8-methyl-3-oxo-nonanoyl-ACP <=> NADP + 8-methyl-3-hydroxy-nonanoyl-ACP in the cytosol. 8-methyl-3-oxo-nonanoyl-ACP:NADP+ oxidoreductase (EC 1.1.1.0), encoded by WCLE_RS02425.
- H+ + dATP + GMP <=> GDP + dADP in the cytosol. guanylate kinase (GMP:dATP), encoded by WCLE_RS05755.
- => RNA transcription in the cytosol. RNA transcription, encoded by WCLE_RS04650 and WCLE_RS04865 and WCLE_RS01950 and WCLE_RS01735 and WCLE_RS03490 and WCLE_RS01200 and WCLE_RS06970.
- O2 + 4 H+ + 4 Cytochrome c2+ <=> 2 H2O + 4 Cytochrome c3+ in the cytosol. Ferrocytochrome-c:oxygen oxidoreductase (EC 1.7.2.1, 1.9.3.1), encoded by WCLE_RS02415 or WCLE_RS02410 or WCLE_RS02750.
- H2O + Ala-Leu => L-Alanine + L-Leucine in the cytosol. aminopeptidase (EC 3.4.13.18), encoded by WCLE_RS05415 or WCLE_RS05740.
- O2 + 2-Octaprenyl-6-methoxyphenol => H2O + 2-Octaprenyl-6-methoxy-1,4-benzoquinone in the cytosol. 2-octaprenyl-6-methoxyphenol hydroxylase, encoded by WCLE_RS01615.
- => Protein biosynthesis in the cytosol. Protein biosynthesis, encoded by WCLE_RS06450 and WCLE_RS01145 and WCLE_RS01115 and WCLE_RS01095 and WCLE_RS04850 and WCLE_RS04840 and WCLE_RS03495 and WCLE_RS02065 and WCLE_RS01080 and WCLE_RS00400 and WCLE_RS03325 and WCLE_RS04785 and WCLE_RS03320 and WCLE_RS06065 and WCLE_RS05815 and WCLE_RS00895 and WCLE_RS02800 and WCLE_RS01170 and WCLE_RS00195 and WCLE_RS01090 and WCLE_RS01060 and WCLE_RS01175 and WCLE_RS01105 and WCLE_RS00395 and WCLE_RS03875 and WCLE_RS05030 and WCLE_RS05170 and WCLE_RS06330 and WCLE_RS01130 and WCLE_RS02815 and WCLE_RS02655 and WCLE_RS06485 and WCLE_RS01160 and WCLE_RS01065 and WCLE_RS05610 and WCLE_RS04845 and WCLE_RS00900 and WCLE_RS01165 and WCLE_RS01125 and WCLE_RS01680 and WCLE_RS01705 and WCLE_RS02910 and WCLE_RS05680 and WCLE_RS04790 and WCLE_RS03890 and WCLE_RS06310 and WCLE_RS01085 and WCLE_RS01195 and WCLE_RS06255 and WCLE_RS06510 and WCLE_RS01100 and WCLE_RS03795 and WCLE_RS05520 and WCLE_RS04375 and WCLE_RS01110 and WCLE_RS06505 and WCLE_RS02015 and WCLE_RS01120 and WCLE_RS06500 and WCLE_RS00790 and WCLE_RS06380 and WCLE_RS01190 and WCLE_RS01155 and WCLE_RS05935 and WCLE_RS00620 and WCLE_RS02980 and WCLE_RS04780 and WCLE_RS01140 and WCLE_RS01150 and WCLE_RS01135 and WCLE_RS01205.
- hexadecanoyl-acp + Malonyl-acyl-carrierprotein- => CO2 + ACP + 3-Oxooctodecanoyl-ACP in the cytosol. 3-Oxooctodecanoyl-ACP:malonyl-[acyl-carrier-protein] C-acyltransferase (decarboxylating) (EC 2.3.1.0), encoded by WCLE_RS02005 and WCLE_RS05180.
- NADPH + H+ + 3-Oxooctodecanoyl-ACP <=> NADP + 3-Hydroxyoctodecanoyl-ACP in the cytosol. 3-Hydroxyoctodecanoyl-ACP:NADP+ oxidoreductase (EC 1.1.1.0), encoded by WCLE_RS02425.
- H2O + 5-Hydroxyisourate => CO2 + H+ + (R)-Allantoin in the cytosol. rxn04132, no gene assigned.
- NADH + H+ + 4-methyl-trans-pent-2-enoyl-ACP => NAD + 4-methyl-pentanoyl-ACP in the cytosol. 4-methyl-trans-pent-2-enoyl-ACP:NAD+ oxidoreductase (A-specific) (EC 1.3.1.0), encoded by WCLE_RS04635.
- Malonyl-acyl-carrierprotein- + 4-methyl-pentanoyl-ACP => CO2 + ACP + 6-methyl-3-oxo-heptanoyl-ACP in the cytosol. 4-methyl-pentanoyl-ACP:malonyl-[acyl-carrier-protein] C-acyltransferase (decarboxylating) (EC 2.3.1.0), encoded by WCLE_RS02005 and WCLE_RS05180.
- NADPH + H+ + 6-methyl-3-oxo-heptanoyl-ACP <=> NADP + 6-methyl-3-hydroxy-heptanoyl-ACP in the cytosol. 6-methyl-3-oxo-heptanoyl-ACP:NADP+ oxidoreductase (EC 1.1.1.0), encoded by WCLE_RS02425.
- NADH + H+ + 12-methyl-trans-tridec-2-enoyl-ACP => NAD + 12-methyl-tridecanoyl-ACP in the cytosol. 12-methyl-trans-tridec-2-enoyl-ACP:NAD+ oxidoreductase (A-specific) (EC 1.3.1.0), encoded by WCLE_RS04635.
- Malonyl-acyl-carrierprotein- + 12-methyl-tridecanoyl-ACP => CO2 + ACP + 14-methyl-3-oxo-pentadecanoyl-ACP in the cytosol. 12-methyl-tridecanoyl-ACP:malonyl-[acyl-carrier-protein] C-acyltransferase (decarboxylating) (EC 2.3.1.0), encoded by WCLE_RS02005 and WCLE_RS05180.
- NADPH + H+ + 14-methyl-3-oxo-pentadecanoyl-ACP <=> NADP + 14-methyl-3-hydroxy-pentadecanoyl-ACP in the cytosol. 14-methyl-3-oxo-pentadecanoyl-ACP:NADP+ oxidoreductase (EC 1.1.1.0), encoded by WCLE_RS02425.
- H+ + Glycerol-3-phosphate + Palmitoyl-CoA => CoA + 1-hexadecanoyl-sn-glycerol 3-phosphate in the cytosol. glycerol-3-phosphate: acyl-coa acyltransferase (16:0) (EC 2.3.1.15), encoded by WCLE_RS02010 and WCLE_RS03230.
- Palmitoyl-CoA + 1-hexadecanoyl-sn-glycerol 3-phosphate => CoA + 1,2-dihexadecanoyl-sn-glycerol 3-phosphate in the cytosol. palmitoyl-1-acylglycerol-3-phosphate O-acyltransferase (EC 2.3.1.51), encoded by WCLE_RS00190.
- NAD + Dihydrolipoamide <=> NADH + H+ + Lipoamide in the cytosol. Dihydrolipoamide:NAD+ oxidoreductase (EC 1.8.1.4), encoded by WCLE_RS06015 or WCLE_RS01460.
- NADH + H+ + 8-methyl-trans-non-2-enoyl-ACP => NAD + 8-methyl-nonanoyl-ACP in the cytosol. 8-methyl-trans-non-2-enoyl-ACP:NAD+ oxidoreductase (A-specific) (EC 1.3.1.0), encoded by WCLE_RS04635.
- Malonyl-acyl-carrierprotein- + 8-methyl-nonanoyl-ACP => CO2 + ACP + 10-methyl-3-oxo-undecanoyl-ACP in the cytosol. 8-methyl-nonanoyl-ACP:malonyl-[acyl-carrier-protein] C-acyltransferase (decarboxylating) (EC 2.3.1.0), encoded by WCLE_RS02005 and WCLE_RS05180.
- NADPH + H+ + 10-methyl-3-oxo-undecanoyl-ACP <=> NADP + 10-methyl-3-hydroxy-undecanoyl-ACP in the cytosol. 10-methyl-3-oxo-undecanoyl-ACP:NADP+ oxidoreductase (EC 1.1.1.0), encoded by WCLE_RS02425.
- H2O + 5-Hydroxyisourate => CO2 + H+ + Allantoin in the cytosol. rxn04133, no gene assigned.
- H2O2 + trdrd => 2 H2O + trdox in the cytosol. hydrogen peroxide reductase (thioredoxin) (EC 1.11.1.-), encoded by WCLE_RS04100.
- NADH + H+ + trans-Octodec-2-enoyl-ACP => NAD + Octodecanoyl-ACP in the cytosol. trans-Octodec-2-enoyl-ACP:NAD+ oxidoreductase (A-specific) (EC 1.3.1.0), encoded by WCLE_RS04635.
- Isopentenyldiphosphate + all-trans-Heptaprenyl diphosphate => PPi + H+ + Farnesylfarnesylgeraniol in the cytosol. rxn12008 (EC 2.5.1.-), no gene assigned.
- 2 H2O + 2 Tiglyl-CoA => O2 + 2 2-Methylbutyryl-CoA in the cytosol. (S)-2-methylbutanoyl-CoA:oxygen 2,3-oxidoreductase (EC 1.3.99.2), no gene assigned.
- NAD + 4-Hydroxy-benzylalcohol => NADH + H+ + p-Hydroxybenzaldehyde in the cytosol. 4-hydroxy-benzyl-alcohol dehydrogenase, no gene assigned.
- NADH + NH3 + H+ + Hydroxypyruvate => H2O + NAD + L-Serine in the cytosol. L-serine:NAD+ oxidoreductase (deaminating) (EC 1.4.1.7), no gene assigned.
- D-glucose-6-phosphate => D-fructose-6-phosphate in the cytosol. D-glucose-6-phosphate aldose-ketose-isomerase (EC 5.3.1.9), no gene assigned.
- 2 Hydantoin-propionate => O2 + 2 H+ + 2 4-Imidazolone-5-propanoate in the cytosol. rxn00050 (EC 1.14.13.-), no gene assigned.
- H2O + Adenosine 3-5-bisphosphate => Phosphate + AMP in the cytosol. Adenosine 3',5'-bisphosphate 3'-phosphohydrolase (EC 3.1.3.7), no gene assigned.
- 2 O2 + 2 H+ + CoproporphyrinogenIII => 2 CO2 + 2 H2O2 + ProtoporphyrinogenIX in the cytosol. coproporphyrinogen oxidase, no gene assigned.
- 2 Phosphatidylglycerol dioctadecanoyl => Glycerol + Stearoylcardiolipin (B. subtilis) in the cytosol. stearoyl-cardiolipin synthase, no gene assigned.
- 2 S-Adenosyl-homocysteine + 2 H+ + Theophylline => 2 S-Adenosyl-L-methionine + XAN in the cytosol. rxn12060, no gene assigned.
- S-Adenosyl-L-methionine + Putrescine => CO2 + 5-Methylthioadenosine + Spermidine in the cytosol. Spermidine synthase, no gene assigned.
- H+ + 5-Methylthioadenosine + L-Homoserine => H2O + S-Adenosyl-L-methionine in the cytosol. S-Adenosyl-L-methionine hydrolase (EC 3.3.1.2), no gene assigned.
- 2-Oxobutyrate + 2-Hydroxyethyl-ThPP => TPP + 2-Aceto-2-hydroxybutanoate in the cytosol. (S)-2-Aceto-2-hydroxybutanoate pyruvate-lyase (carboxylating) (EC 2.2.1.6), no gene assigned.